Nitrogen metabolism in Pseudomonas fluorescens
Subsystem of Pseudomonas_fluorescens_SBW25_SEED_model (auz107/DS_Lab), a genome-scale metabolic model of Pseudomonas fluorescens. It holds 4 reactions and 5 genes.
The model file names no subsystems; reactions are grouped by the subsystem or pathway that their identifiers have in BiGG, VMH, KEGG or MetaCyc, so a group may be only a fragment of its pathway.

- 3 NADH + 5 H+ + Nitrite → 3 NAD + NH3 + 2 H2O in the cytosol_0. ammonium-hydroxide:NADP+ oxidoreductase (EC 1.7.1.4), encoded by kb|g.392.peg.2320 and kb|g.392.peg.2191 and kb|g.392.peg.2932.
- H2CO3 + H+ ⇌ H2O + CO2 in the cytosol_0. Carbonic acid hydro-lyase (EC 4.2.1.1), encoded by kb|g.392.peg.6013 or kb|g.392.peg.2779.
- 3 NADPH + 5 H+ + Nitrite → NH3 + 2 H2O + 3 NADP in the cytosol_0. ammonium-hydroxide:NAD(P)+ oxidoreductase (EC 1.7.1.4), encoded by kb|g.392.peg.2191 or kb|g.392.peg.2932.
- Carbamate + 2 H+ ⇌ NH3 + CO2 in the cytosol_0. carbamate hydro-lyase (EC 4.2.1.104), encoded by unknown gene.